Lipopolysaccharide Biosynthesis / Recycling in an organism or community that the file does not name
Subsystem of L_lactis_fbc_delGLNS_delGLUSx_delGLUSy (behzadk/ParaGEM), a genome-scale metabolic model of an organism or community that the file does not name. It holds 4 reactions.
The model file names no subsystems; reactions are grouped by the subsystem or pathway that their identifiers have in BiGG, VMH, KEGG or MetaCyc, so a group may be only a fragment of its pathway.

1. Galactosyltransferase LPS O antigen biosynthesis
   Undecaprenyl phosphate + UDPgalactose → UMP + Undecaprenyl-diphosphate-galactose  (cytosol)

2. Rhamnosyl transferase LPS O antigen biosynthesis
   DTDP-L-rhamnose + Undecaprenyl-diphosphate-galactose → DTDP + H+ + Undecaprenyl-diphosphate-galactose-rhamnose  (cytosol)

3. Mannosyl transferase LPS O antigen biosynthesis
   GDP-D-mannose + Undecaprenyl-diphosphate-galactose-rhamnose → GDP + H+ + Undecaprenyl-diphosphate-galactose-rhamnose-mannose  (cytosol)

4. Abequosyl transferase LPS O antigen biosynthesis
   Undecaprenyl-diphosphate-galactose-rhamnose-mannose + CDP-abequose → CDP + H+ + Undecaprenyl diphosphate galactose-rhamnose-mannose-abequose  (cytosol)